One subsystem of Escherichia_coli_iCH360_wo_exchange (marco-corrao/metabolic_modelling), a genome-scale metabolic model of Escherichia coli: 6 reactions and 3 genes.
The model file names no subsystems; reactions are grouped by the subsystem or pathway that their identifiers have in BiGG, VMH, KEGG or MetaCyc, so a group may be only a fragment of its pathway.

1. Acyl-(acyl carrier protein):phosphate acyltransferase (C16:1)
   H+ + Cis-hexadec-9-enoyl-[acyl-carrier protein] (n-C16:1) + Phosphate => Acyl carrier protein + Hexadecanoyl-phosphate (n-C16:1)  (cytosol)
   Genes: acpP and plsX

2. Acylphosphatase (C16:1)
   H2O + Hexadecanoyl-phosphate (n-C16:1) => 2 H+ + Hexadecenoate (n-C16:1) + Phosphate  (cytosol)
   Genes: yccX

3. Acyl-(acyl carrier protein):phosphate acyltransferase (C18:0)
   H+ + Octadecanoyl-ACP (n-C18:0ACP) + Phosphate => Acyl carrier protein + Octadecanoyl-phosphate (n-C18:0)  (cytosol)
   Genes: acpP and plsX

4. Acylphosphatase (C18:0)
   H2O + Octadecanoyl-phosphate (n-C18:0) => 2 H+ + Octadecanoate (n-C18:0) + Phosphate  (cytosol)
   Genes: yccX

5. Acyl-(acyl carrier protein):phosphate acyltransferase (C18:1)
   H+ + Cis-octadec-11-enoyl-[acyl-carrier protein] (n-C18:1) + Phosphate => Acyl carrier protein + Octadecanoyl-phosphate (n-C18:1)  (cytosol)
   Genes: acpP and plsX

6. Acylphosphatase (C18:1)
   H2O + Octadecanoyl-phosphate (n-C18:1) => 2 H+ + Octadecenoate (n-C18:1) + Phosphate  (cytosol)
   Genes: yccX

Genes: acpP, plsX, yccX

Subsystem: Glycerophospholipid metabolism